Smeli (Unsaif/metabolic_modelling_advancements): Inorganic Ion Transport and Metabolism
Organism: Sinorhizobium meliloti 1021
50 reactions and 43 genes.
The model file names no subsystems; reactions are grouped by the subsystem or pathway that their identifiers have in BiGG, VMH, KEGG or MetaCyc, so a group may be only a fragment of its pathway.

- Calcium [cytosol] + H+ [periplasm] => H+ [cytosol] + Calcium [periplasm]. Calcium (Ca+2) transport out via proton antiport (periplasm), encoded by NP_384635.1 or NP_435603.2.
- H+ [cytosol] + 2 Chloride [periplasm] => 2 Chloride [cytosol] + H+ [periplasm]. Chloride transport out via proton antiport (2:1) (periplasm), no gene assigned.
- 4 Cu+ + 4 H+ + O2 => 4 Cu2+ + 2 H2O in the periplasm. Cuprous Oxidase (Cu+1) (EC 1.16.3), encoded by NP_384692.1 or NP_385298.1.
- Cu2+ [periplasm] => Cu2+ [cytosol]. Copper transport in via permease (no H+), encoded by NP_436554.1.
- ATP [cytosol] + Cu2+ [cytosol] + H2O [cytosol] => ADP [cytosol] + H+ [cytosol] + Phosphate [cytosol] + Cu2+ [periplasm]. Copper (Cu+2) ABC transporter (periplasm) (EC 3.6.3.4), encoded by NP_384230.1 or NP_435794.1.
- Reduced FMN + Isethionic acid + O2 => FMN + Glycolaldehyde + H+ + H2O + Sulfite in the cytosol. FMNH2-dependent monooxygenase (EC 1.14.14.5), no gene assigned.
- Ethanesulfonate + Reduced FMN + O2 => Acetaldehyde + FMN + H+ + H2O + Sulfite in the cytosol. FMNH2-dependent monooxygenase (ethanesulfonate), no gene assigned.
- Butanesulfonate + Reduced FMN + O2 => Butanal + FMN + H+ + H2O + Sulfite in the cytosol. FMNH2-dependent monooxygenase (butanesulfonate) (EC 1.14.14.5), no gene assigned.
- ATP [cytosol] + H2O [cytosol] + Fe-enterobactin [periplasm] => ADP [cytosol] + Fe-enterobactin [cytosol] + H+ [cytosol] + Phosphate [cytosol]. Fe-enterobactin transport via ABC system (periplasm) (EC 3.6.3.34), no gene assigned.
- 2 Fe-enterobactin + Reduced FMN => 2 Enterochelin + 2 Fe2+ + FMN + 2 H+ in the cytosol. Fe-enterobactin reduction (Fe(III)-unloading), no gene assigned.
- Enterochelin + UDPglucose => H+ + UDP + Enterobactin monoglycosylated in the cytosol. Glycosyl transferase, no gene assigned.
- UDPglucose + Enterobactin monoglycosylated => H+ + UDP + Salmochelin-S4 in the cytosol. Glycosyl transferase, no gene assigned.
- Fe2+ [cytosol] + H+ [periplasm] => H+ [cytosol] + Fe2+ [periplasm]. Iron (Fe+2) transport out via proton antiport (periplasm), encoded by NP_386492.1.
- ATP [cytosol] + H2O [cytosol] + Fe2+ [periplasm] => ADP [cytosol] + Fe2+ [cytosol] + H+ [cytosol] + Phosphate [cytosol]. Iron (II) transport via ABC system (periplasm), encoded by NP_387265.3 or NP_436863.1.
- Fe2+ [periplasm] => Fe2+ [cytosol]. Iron (+2) transport in via permease (no H+), encoded by NP_436554.1.
- 4 Fe2+ + 4 H+ + O2 => 4 Fe3+ + 2 H2O in the periplasm. Ferroxidase (EC 1.16.3.1), encoded by NP_384692.1 or NP_385298.1.
- ATP [cytosol] + H2O [cytosol] + Fe3+ [periplasm] => ADP [cytosol] + Fe3+ [cytosol] + H+ [cytosol] + Phosphate [cytosol]. Iron (III) transport via ABC system (periplasm to cytoplasm) (EC 3.6.3.30), encoded by NP_384826.1 and NP_384835.1 and NP_437522.1.
- ATP [cytosol] + H2O [cytosol] + Hg2+ [cytosol] => ADP [cytosol] + H+ [cytosol] + Phosphate [cytosol] + Hg2+ [periplasm]. Mercury (Hg+2) ABC transporter (periplasm), encoded by NP_384230.1.
- Hg2+ [cytosol] + H+ [periplasm] => H+ [cytosol] + Hg2+ [periplasm]. Mercury (Hg+2) transport out via proton antiport (periplasm), encoded by NP_386492.1.
- Magnesium [periplasm] => Magnesium [cytosol]. Magnesium (+2) transport in via diffusion, encoded by NP_384425.1.
- ATP [cytosol] + H2O [cytosol] + Magnesium [periplasm] => ADP [cytosol] + H+ [cytosol] + Magnesium [cytosol] + Phosphate [cytosol]. Magnesium (Mg+2) ABC transporter (ubtake, periplasm) (EC 3.6.3.2), encoded by NP_384850.1.
- ATP [cytosol] + H2O [cytosol] + Molybdate [periplasm] => ADP [cytosol] + H+ [cytosol] + Molybdate [cytosol] + Phosphate [cytosol]. Molybdate transport via ABC system (periplasm) (EC 3.6.3.29), encoded by (NP_387033.1 and NP_387034.1 and NP_387035.1) or (NP_436375.1 and NP_437250.1 and NP_437251.1 and NP_437252.1).
- Nitrous oxide [periplasm] <=> Nitrous oxide [cytosol]. Nitrious oxide transport (diffusion), spontaneous (no gene).
- Sodium [cytosol] + 2 H+ [periplasm] => 2 H+ [cytosol] + Sodium [periplasm]. Sodium proton antiporter (H:NA is 2) (periplasm), encoded by NP_436297.2.
- Sodium [cytosol] + H+ [periplasm] => H+ [cytosol] + Sodium [periplasm]. Sodium transport out via proton antiport (cytoplasm to periplasm), encoded by NP_384635.1 or NP_385888.1 or NP_386734.1.
- Ammonium [periplasm] <=> Ammonium [cytosol]. Ammonia reversible transport (periplasm), encoded by NP_387296.1 (can also be spontaneous).
- Nitric oxide [periplasm] <=> Nitric oxide [cytosol]. NO transport (diffusion), spontaneous (no gene).
- O2 [periplasm] <=> O2 [cytosol]. O2 transport via diffusion (periplasm), spontaneous (no gene).
- H+ [periplasm] + Phosphate [periplasm] <=> H+ [cytosol] + Phosphate [cytosol]. Phosphate reversible transport via symport (periplasm), encoded by NP_384292.1.
- H+ [periplasm] + Salmochelin-S4 [periplasm] => H+ [cytosol] + Salmochelin-S4 [extracellular space]. Salmochelin S4 transport secretion periplasm, no gene assigned.
- ATP [cytosol] + H2O [cytosol] + Sulfate [periplasm] => ADP [cytosol] + H+ [cytosol] + Phosphate [cytosol] + Sulfate [cytosol]. Sulfate transport via ABC system (periplasm) (EC 3.6.3.25), encoded by (NP_387033.1 and NP_387034.1 and NP_387035.1) or (NP_436375.1 and NP_437250.1 and NP_437251.1 and NP_437252.1).
- ATP [cytosol] + H2O [cytosol] + Thiosulfate [periplasm] => ADP [cytosol] + H+ [cytosol] + Phosphate [cytosol] + Thiosulfate [cytosol]. Thiosulfate transport via ABC system (periplasm) (EC 3.6.3.25), encoded by NP_436375.1 and NP_437250.1 and NP_437251.1 and NP_437252.1.
- ATP [cytosol] + Cadmium [cytosol] + H2O [cytosol] => ADP [cytosol] + H+ [cytosol] + Phosphate [cytosol] + Cadmium [periplasm]. Cadmium (Cd+2) ABC transporter (periplasm) (EC 3.6.3.46), encoded by NP_384230.1.
- Cadmium [periplasm] => Cadmium [cytosol]. Cadmium (+2) transport in via permease (no H+), encoded by NP_436554.1.
- Cadmium [cytosol] + H+ [periplasm] => H+ [cytosol] + Cadmium [periplasm]. Cadmium (Cd+2) transport out via proton antiport (periplasm), encoded by NP_386102.1 or NP_386492.1.
- ATP [cytosol] + Co2+ [cytosol] + H2O [cytosol] => ADP [cytosol] + H+ [cytosol] + Phosphate [cytosol] + Co2+ [periplasm]. Cobalt (Co+2) ABC transporter (periplasm), encoded by NP_384230.1 or NP_435878.2.
- Co2+ [periplasm] => Co2+ [cytosol]. Cobalt transport in via permease (no H+), encoded by NP_384425.1 or NP_436554.1.
- Co2+ [cytosol] + H+ [periplasm] => H+ [cytosol] + Co2+ [periplasm]. Cobalt (Co+2) transport out via proton antiport (periplasm), encoded by NP_386102.1 or NP_386492.1.
- H+ [periplasm] + Potassium [periplasm] => H+ [cytosol] + Potassium [cytosol]. Potassium transport in via proton symport (periplasm), encoded by NP_384938.1 or NP_385568.1 or NP_436237.1 or (NP_385568.1 and NP_385735.1).
- Potassium [cytosol] + H+ [periplasm] => H+ [cytosol] + Potassium [periplasm]. Potassium transport out via proton antiport (periplasm), encoded by NP_384635.1 or NP_384912.1 or NP_385888.1 or NP_386734.1 or NP_436118.1 or NP_437535.1.
- Mn2+ [cytosol] + H+ [periplasm] => H+ [cytosol] + Mn2+ [periplasm]. Manganese (Mn+2) transport out via proton antiport (periplasm), encoded by NP_386102.1 or NP_386492.1.
- Mn2+ [periplasm] => Mn2+ [cytosol]. Manganese transport in via permease (no H+), encoded by NP_436554.1.
- ATP [cytosol] + H2O [cytosol] + Mn2+ [periplasm] => ADP [cytosol] + H+ [cytosol] + Mn2+ [cytosol] + Phosphate [cytosol]. Manganese Mn2 transport via ABC system periplasm (EC 3.6.3.35), encoded by NP_387132.1 and NP_387133.1 and NP_387134.1 and NP_387135.1.
- ATP [cytosol] + H2O [cytosol] + Nickel [cytosol] => ADP [cytosol] + H+ [cytosol] + Phosphate [cytosol] + Nickel [periplasm]. Nickle (Ni+2) ABC transporter (periplasm) (EC 3.6.3.24), encoded by NP_384230.1.
- Nickel [periplasm] => Nickel [cytosol]. Nickel (+2) transport in via permease (no H+), encoded by NP_384425.1.
- Nickel [cytosol] + H+ [periplasm] => H+ [cytosol] + Nickel [periplasm]. Nickle (Ni+2) transport out via proton antiport (periplasm), encoded by NP_386102.1 or NP_386492.1.
- ATP [cytosol] + H2O [cytosol] + Zinc [cytosol] => ADP [cytosol] + H+ [cytosol] + Phosphate [cytosol] + Zinc [periplasm]. Zinc (Zn+2) ABC transporter, efflux (periplasm) (EC 3.6.3.5), encoded by NP_384230.1.
- Zinc [periplasm] => Zinc [cytosol]. Zinc transport in via permease (no H+), encoded by NP_436554.1.
- Zinc [cytosol] + H+ [periplasm] => H+ [cytosol] + Zinc [periplasm]. Zinc (Zn+2) transport out via proton antiport (periplasm), encoded by NP_386102.1 or NP_386492.1.
- ATP [cytosol] + H2O [cytosol] + Zinc [periplasm] => ADP [cytosol] + H+ [cytosol] + Phosphate [cytosol] + Zinc [cytosol]. Zinc (Zn+2) transport via ABC system (periplasm) (EC 3.6.3.5), encoded by NP_386019.1 and NP_386020.1 and NP_386021.1.